Cardiolipin Biosynthesis CL(20:2(11Z,14Z)/18:1(9Z)/20:3(11Z,14Z,17Z)/22:6(4Z,7Z,10Z,13Z,16Z,19Z)) (SMP0240620)

Organism: Homo sapiens
Category: Metabolite Pathway / Metabolic

Reactions among these elements
1. Dihydroxyacetone phosphate + NADH => Glycerol 3-phosphate + NAD; catalyst: Glycerol-3-phosphate dehydrogenase [NAD(+)], cytoplasmic (GPD1)
2. Eicosadienoyl-CoA + Glycerol 3-phosphate => Coenzyme A + LysoPA(20:2(11Z,14Z)/0:0); catalyst: Glycerol-3-phosphate acyltransferase (GPAM)

Proteins
Glycerol-3-phosphate dehydrogenase [NAD(+)], cytoplasmic (GPD1, P21695); 1-Acyl-sn-glycerol-3-phosphate acyltransferase epsilon (AGPAT5, Q9NUQ2); Phosphatidate cytidylyltransferase 2 (CDS2, O95674); CDP-diacylglycerol--glycerol-3-phosphate 3-phosphatidyltransferase, mitochondrial (PGS1, Q32NB8); Phosphatidylglycerophosphatase and protein-tyrosine phosphatase 1 (PTPMT1, Q8WUK0); Cardiolipin synthase (CRLS1, Q9UJA2); Glycerol-3-phosphate acyltransferase

Genes in the diagram
GPAM

Metabolites
Coenzyme A; Cytidine monophosphate; Cytidine triphosphate; Dihydroxyacetone phosphate; Eicosadienoyl-CoA; Glycerol 3-phosphate; Hydrogen Ion; LysoPA(20:2(11Z,14Z)/0:0); NAD; NADH; Oleoyl-CoA; PA(20:2(11Z,14Z)/18:1(9Z)); PG(16:0/16:0); Phosphate; Pyrophosphate; Water

Summary
Cardiolipin (CL) is an important component of the inner mitochondrial membrane where it constitutes about 20% of the total lipid composition. It is essential for the optimal function of numerous enzymes that are involved in mitochondrial energy metabolism (Wikipedia). Cardiolipin biosynthesis occurs mainly in the mitochondria, but there also exists an alternative synthesis route for CDP-diacylglycerol that takes place in the endoplasmic reticulum. This second route may supplement this pathway. All membrane-localized enzymes are coloured dark green in the image. First, dihydroxyacetone phosphate (or glycerone phosphate) from glycolysis is used by the cytosolic enzyme glycerol-3-phosphate dehydrogenase [NAD(+)] to synthesize sn-glycerol 3-phosphate. Second, the mitochondrial outer membrane enzyme glycerol-3-phosphate acyltransferase esterifies an acyl-group to the sn-1 position of sn-glycerol 3-phosphate to form 1-acyl-sn-glycerol 3-phosphate (lysophosphatidic acid or LPA). Third, the enzyme 1-acyl-sn-glycerol-3-phosphate acyltransferase converts LPA into phosphatidic acid (PA or 1,2-diacyl-sn-glycerol 3-phosphate) by esterifying an acyl-group to the sn-2 position of the glycerol backbone. PA is then transferred to the inner mitochondrial membrane to continue cardiolipin synthesis. Fourth, magnesium-dependent phosphatidate cytidylyltransferase catalyzes the conversion of PA into CDP-diacylglycerol. Fifth, CDP-diacylglycerol--glycerol-3-phosphate 3-phosphatidyltransferase synthesizes phosphatidylglycerophosphate (PGP). Sixth, phosphatidylglycerophosphatase and protein-tyrosine phosphatase dephosphorylates PGP to form phosphatidylglycerol (PG). Last, cardiolipin synthase catalyzes the synthesis of cardiolipin by transferring a phosphatidyl group from a second CDP-diacylglycerol to PG. It requires a divalent metal cation cofactor.

References
PMID 16678169, PMID 21173190, PMID 22409430, PMID 16460752, PMID 24549054, PMID 7772607, PMID 14702039, PMID 17974005